One subsystem of AGORA2 Acinetobacter sp ATCC 27244, a genome-scale metabolic model of Acinetobacter sp ATCC 27244, version 2.01: 7 reactions and 8 genes.

reaction | equation | compartment | EC | gene rule | PMID
Glutamine-Fructose-6-Phosphate Transaminase | D-Fructose 6-phosphate + L-glutamine => D-Glucosamine 6-phosphate + L-glutamate | cytosol | 2.6.1.16 | HMPREF0023_RS10765 | -
UDP-N-Acetylglucosamine Diphosphorylase | N-Acetyl-D-glucosamine 1-phosphate + H+ + UTP => Diphosphate + UDP-N-acetyl-alpha-D-glucosamine(2-) | cytosol | 2.7.7.23 | HMPREF0023_RS10770 and HMPREF0023_RS10770 | -
UDP-N-acetylglucosamine 2-epimerase | UDP-N-acetyl-alpha-D-glucosamine(2-) <=> UDP-N-acetyl-D-mannosamine | cytosol | 5.1.3.14 | HMPREF0023_RS14795 | -
UDP-N-acetyl-D-glucosamine 2-epimerase (Hydrolysis) | H2O + UDP-N-acetyl-alpha-D-glucosamine(2-) <=> N-acetyl-D-mannosamine + H+ + UDP | cytosol | 3.2.1.183, 5.1.3.14, 5.1.3.7 | HMPREF0023_RS14795 | -
UDP-N-Acetylglucosamine 4-Epimerase | UDP-N-acetyl-alpha-D-glucosamine(2-) <=> UDP-N-acetyl-D-galactosamine(2-) | cytosol | 5.1.3.7 | HMPREF0023_RS08445 or HMPREF0023_RS05935 or HMPREF0023_RS14755 | -
UDP-N-acetylglucosamine acyltransferase | (R)-3-Hydroxytetradecanoyl-[acyl-carrier protein] + UDP-N-acetyl-alpha-D-glucosamine(2-) <=> acyl carrier protein + UDP-3-O-(3-hydroxytetradecanoyl)-N-acetylglucosamine | cytosol | 2.3.1.129 | HMPREF0023_RS05825 | -
UDP-N-acetylglucosamine 1-carboxyvinyltransferase (EC 2.5.1.7) | Phosphoenolpyruvate + UDP-N-acetyl-alpha-D-glucosamine(2-) <=> phosphate + UDP-N-acetyl-3-O-(1-carboxyvinyl)-D-glucosamine | cytosol | 2.5.1.7 | HMPREF0023_RS08945 | -

Subsystem: Aminosugar metabolism